Pyrimidine catabolism in Lachnospiraceae bacterium 1 1 57FAA
Subsystem of AGORA2 Lachnospiraceae bacterium 1 1 57FAA, a genome-scale metabolic model of Lachnospiraceae bacterium 1 1 57FAA, version 2.01. It holds 8 reactions and 6 genes.
Reactions are grouped by the subsystem they have in other AGORA2 strains.

- Cytidine + H2O + H+ => Ammonium + Uridine in the cytoplasm. Cytidine Deaminase (EC 3.5.4.5), encoded by HMPREF0990_RS01935. Rhea 16072; KEGG R01878; MetaNetX MNXR97039.
- phosphate + Uridine <=> alpha-D-Ribose 1-phosphate + uracil in the cytoplasm. Pyrimidine-Nucleoside Phosphorylase (Uracil) (EC 2.4.2.2, 2.4.2.3), encoded by HMPREF0990_RS03310. Rhea 24391; KEGG R01876; MetaNetX MNXR103377.
- dCMP + H2O + H+ <=> dUMP + Ammonium in the cytoplasm. DCMP Deaminase (EC 3.5.4.12), encoded by HMPREF0990_RS07055. Rhea 22927; KEGG R01663; MetaNetX MNXR97185.
- Deoxycytidine + H2O + H+ => Deoxyuridine + Ammonium in the cytoplasm. Deoxycytidine Deaminase (EC 3.5.4.5), encoded by HMPREF0990_RS01935. Rhea 13436; KEGG R02485; MetaNetX MNXR97207.
- 5,6-dihydrouracil + H2O => N-carbamoyl-beta-alaninate + H+ in the cytoplasm. Dihydropyrimidinase (5, 6-Dihydrouracil) (EC 3.5.2.2), encoded by HMPREF0990_RS02060. Rhea 16124; KEGG R02269; MetaNetX MNXR97432.
- 5,6-dihydrothymine + H2O => 3-Ureidoisobutyrate + H+ in the cytoplasm. Dihydropyrimidinase (Dihydrothymine) (EC 3.5.2.2), encoded by HMPREF0990_RS02060. MetaNetX MNXR97433.
- dUTP + H2O => dUMP + H+ + Diphosphate in the cytoplasm. DUTP Diphosphatase (EC 3.6.1.-, 3.6.1.23, 3.6.1.9), encoded by HMPREF0990_RS00240. Rhea 10251; KEGG R02100; MetaNetX MNXR97822.
- H2O + P1,P4-Bis(5-uridyl) tetraphosphate; UppppU <=> 2 H+ + UMP + UTP in the cytoplasm. P1,P4-Bis(5-nucleosyl)-tetraphosphate nucleotidohydrolase (EC 3.6.1.17), encoded by HMPREF0990_RS06565. MetaNetX MNXR73713.